One subsystem of EMBL GEMs Fusobacterium russii ATCC 25533 593A, a genome-scale metabolic model of Fusobacterium russii ATCC 25533 593A: 42 reactions and 24 genes.
The model file names no subsystems; reactions are grouped by the subsystem or pathway that their identifiers have in BiGG, VMH, KEGG or MetaCyc, so a group may be only a fragment of its pathway.

1. 3-deoxy -D-manno-octulosonic -acid 8-phosphate synthase, EC 2.5.1.55
   D-Arabinose 5-phosphate + H2O + Phosphoenolpyruvate → 3-Deoxy-D-manno-octulosonate 8-phosphate + Phosphate  (cytosol)
   Genes: WP_022818853.1

2. 3-deoxy-manno-octulosonate-8-phosphatase, EC 3.1.3.45
   H2O + 3-Deoxy-D-manno-octulosonate 8-phosphate → 3-Deoxy-D-manno-2-octulosonate + Phosphate  (cytosol)
   Genes: WP_026338943.1

3. 3-deoxy-manno-octulosonate cytidylyltransferase, EC 2.7.7.38
   CTP + 3-Deoxy-D-manno-2-octulosonate → CMP-3-deoxy-D-manno-octulosonate + Diphosphate  (cytosol)
   Genes: WP_022818764.1

4. 3-deoxy-D-manno-octulosonic acid transferase, EC 2.4.99.12
   CMP-3-deoxy-D-manno-octulosonate + 2,3,2'3'-Tetrakis(beta-hydroxymyristoyl)-D-glucosaminyl-1,6-beta-D-glucosamine 1,4'-bisphosphate → CMP + H+ + KDO-lipid IV(A)  (cytosol)
   Genes: WP_022818812.1

5. 3-deoxy-D-manno-octulosonic acid transferase, EC 2.4.99.13
   CMP-3-deoxy-D-manno-octulosonate + KDO-lipid IV(A) → CMP + H+ + KDO(2)-lipid IV(A)  (cytosol)
   Genes: WP_022818812.1

6. Endotoxin Synthesis (lauroyl transferase), EC 2.3.1.241
   Dodecanoyl-ACP (n-C12:0ACP) + KDO(2)-lipid IV(A) → Acyl carrier protein + KDO(2)-lipid IV(A) with laurate  (cytosol)
   Genes: WP_022818710.1

7. UDP-N-acetylglucosamine acyltransferase, EC 2.3.1.129
   (R)-3-Hydroxytetradecanoyl-[acyl-carrier protein] + UDP-N-acetyl-D-glucosamine ⇌ Acyl carrier protein + UDP-3-O-(3-hydroxytetradecanoyl)-N-acetylglucosamine  (cytosol)
   Genes: WP_022819157.1 or (WP_022819157.1 and WP_022820175.1)

8. UDP-3-O-acetylglucosamine deacetylase, EC 3.5.1.108
   H2O + UDP-3-O-(3-hydroxytetradecanoyl)-N-acetylglucosamine → Acetate + UDP-3-O-(3-hydroxytetradecanoyl)-D-glucosamine  (cytosol)
   Genes: WP_022819155.1

9. UDP-3-O-(3-hydroxymyristoyl)glucosamine acyltransferase, EC 2.3.1.191
   (R)-3-Hydroxytetradecanoyl-[acyl-carrier protein] + UDP-3-O-(3-hydroxytetradecanoyl)-D-glucosamine → Acyl carrier protein + H+ + UDP-2,3-bis(3-hydroxytetradecanoyl)glucosamine  (cytosol)
   Genes: WP_022819257.1

10. Lipid A disaccaride synthase, EC 2.4.1.182
   2,3-Bis(3-hydroxytetradecanoyl)-beta-D-glucosaminyl 1-phosphate + UDP-2,3-bis(3-hydroxytetradecanoyl)glucosamine → H+ + Lipid A Disaccharide + UDP  (cytosol)
   Genes: WP_022819159.1

11. Tetraacyldisaccharide 4'kinase, EC 2.7.1.130
   ATP + Lipid A Disaccharide → ADP + H+ + 2,3,2'3'-Tetrakis(beta-hydroxymyristoyl)-D-glucosaminyl-1,6-beta-D-glucosamine 1,4'-bisphosphate  (cytosol)
   Genes: WP_022820233.1

12. UDP-sugar hydrolase, EC 3.6.1.54
   H2O + UDP-2,3-bis(3-hydroxytetradecanoyl)glucosamine → 2 H+ + 2,3-Bis(3-hydroxytetradecanoyl)-beta-D-glucosaminyl 1-phosphate + UMP  (cytosol)

13. Endotoxin Synthesis (myristoyl transferase), EC 2.3.1.243
   KDO(2)-lipid IV(A) with laurate + Myristoyl-ACP (n-C14:0ACP) → Acyl carrier protein + KDO(2)-lipid (A)  (cytosol)

14. Heptosyltransferase I (LPS core synthesis), EC 2.4
   ADP-L-glycero-D-manno-heptose + KDO(2)-lipid (A) → ADP + H+ + Heptosyl-kdo2-lipidA  (cytosol)

15. Heptosyltransferase II (LPS core synthesis), EC 2
   ADP-L-glycero-D-manno-heptose + Heptosyl-kdo2-lipidA → ADP + H+ + Heptosyl-heptosyl-kdo2-lipidA  (cytosol)
   Genes: WP_022819285.1

16. LPS heptose kinase I (LPS core synthesis)
   ATP + Heptosyl-heptosyl-kdo2-lipidA → ADP + H+ + Phospho-heptosyl-heptosyl-kdo2-lipidA  (cytosol)

17. Heptosyltransferase III (LPS core synthesis)
   ADP-L-glycero-D-manno-heptose + Phospho-heptosyl-heptosyl-kdo2-lipidA → ADP + H+ + Heptosyl-phospho-heptosyl-heptosyl-kdo2-lipidA  (cytosol)
   Genes: WP_022819283.1 or WP_022820207.1

18. LPS heptose kinase II (LPS core synthesis)
   ATP + Heptosyl-phospho-heptosyl-heptosyl-kdo2-lipidA → ADP + H+ + Phospho-heptosyl-phospho-heptosyl-heptosyl-kdo2-lipidA  (cytosol)
   Genes: WP_022819035.1

19. 3-deoxy-D-manno-octulosonic acid transferase III (LPS core biosynthesis)
   CMP-3-deoxy-D-manno-octulosonate + Phospho-heptosyl-phospho-heptosyl-heptosyl-kdo2-lipidA → CMP + H+ + Kdo-phospho-heptosyl-phospho-heptosyl-heptosyl-kdo2-lipidA  (cytosol)

20. Rhamnosyltransferase I (LPS core biosynthesis)
   DTDP-L-rhamnose + Kdo-phospho-heptosyl-phospho-heptosyl-heptosyl-kdo2-lipidA → DTDP + H+ + Inner core oligosaccharide lipid A (E coli)  (cytosol)
   Genes: WP_022819030.1

21. Glucosyltransferase I (LPS core synthesis)
   Inner core oligosaccharide lipid A (E coli) + UDPglucose → Glucosyl-inner core oligosaccharide lipid A + H+ + UDP  (cytosol)

22. Galactosyltransferase I (LPS core synthesis)
   Glucosyl-inner core oligosaccharide lipid A + UDPglucose → Galactosyl-glucosyl-inner core oligosaccharide lipid A + H+ + UDP  (cytosol)

23. Glucosyltransferase II (LPS core synthesis)
   Galactosyl-glucosyl-inner core oligosaccharide lipid A + UDPglucose → Glucosyl-galactosyl-glucosyl-inner core oligosaccharide lipid A + H+ + UDP  (cytosol)

24. Glucosyltransferase III (LPS core synthesis)
   Glucosyl-galactosyl-glucosyl-inner core oligosaccharide lipid A + UDPglucose → Glucosyl-glucosyl-galactosyl-glucosyl-inner core oligosaccharide lipid A + H+ + UDP  (cytosol)
   Genes: WP_033398307.1

25. Heptosyltransferase IV (LPS core synthesis), EC 2.4.1.56
   ADP-L-glycero-D-manno-heptose + Glucosyl-glucosyl-galactosyl-glucosyl-inner core oligosaccharide lipid A → ADP + Core oligosaccharide lipid A + H+  (cytosol)

26. Core oligosaccharide lipid A transport via ABC system (periplasm)
   ATP [cytosol] + Core oligosaccharide lipid A [cytosol] + H2O [cytosol] → ADP [cytosol] + H+ [cytosol] + Phosphate [cytosol] + Core oligosaccharide lipid A [periplasm]
   Genes: WP_022819725.1

27. Core oligosaccharide lipid A transport via vector (periplasm to extracellular)
   Core oligosaccharide lipid A [periplasm] → Core oligosaccharide lipid A [extracellular space]

28. Lipid A transport via ABC system (periplasm)
   ATP [cytosol] + H2O [cytosol] + KDO(2)-lipid (A) [cytosol] → ADP [cytosol] + H+ [cytosol] + Phosphate [cytosol] + KDO(2)-lipid (A) [periplasm]
   Genes: WP_022819160.1 or WP_022819725.1

29. Lipid A transport via vector (periplasm to extracellular)
   KDO(2)-lipid (A) [periplasm] → KDO(2)-lipid (A) [extracellular space]

30. Endotoxin Synthesis (palmitoleoyl ACP)
   Cis-hexadec-9-enoyl-[acyl-carrier protein] (n-C16:1) + KDO(2)-lipid IV(A) → Acyl carrier protein + KDO(2)-lipid IV(A) with palmitoleoyl  (cytosol)
   Genes: WP_022818710.1

31. Endotoxin Synthesis (myristoyl transferase)
   KDO(2)-lipid IV(A) with palmitoleoyl + Myristoyl-ACP (n-C14:0ACP) → Acyl carrier protein + Cold adapted KDO(2)-lipid (A)  (cytosol)

32. Lipid (cold) A transport via ABC system (periplasm)
   ATP [cytosol] + H2O [cytosol] + Cold adapted KDO(2)-lipid (A) [cytosol] → ADP [cytosol] + H+ [cytosol] + Phosphate [cytosol] + Cold adapted KDO(2)-lipid (A) [periplasm]
   Genes: WP_022819725.1

33. Cold lipid A transport via vector (periplasm to extracellular)
   Cold adapted KDO(2)-lipid (A) [periplasm] → Cold adapted KDO(2)-lipid (A) [extracellular space]

34. Galactosyltransferase LPS O antigen biosynthesis
   Undecaprenyl phosphate + UDPgalactose → UMP + Undecaprenyl-diphosphate-galactose  (cytosol)

35. Rhamnosyl transferase LPS O antigen biosynthesis
   DTDP-L-rhamnose + Undecaprenyl-diphosphate-galactose → DTDP + H+ + Undecaprenyl-diphosphate-galactose-rhamnose  (cytosol)

36. Mannosyl transferase LPS O antigen biosynthesis
   GDP-D-mannose + Undecaprenyl-diphosphate-galactose-rhamnose → GDP + H+ + Undecaprenyl-diphosphate-galactose-rhamnose-mannose  (cytosol)

37. Abequosyl transferase LPS O antigen biosynthesis
   Undecaprenyl-diphosphate-galactose-rhamnose-mannose + CDP-abequose → CDP + H+ + Undecaprenyl diphosphate galactose-rhamnose-mannose-abequose  (cytosol)

38. Sedoheptulose 7-phosphate isomerase, EC 5.3.1.28
   Sedoheptulose 7-phosphate → D-Glycero-D-manno-heptose 7-phosphate  (cytosol)
   Genes: WP_022819880.1 or WP_022820195.1

39. D-glycero-D-manno-heptose 7-phosphate kinase
   ATP + D-Glycero-D-manno-heptose 7-phosphate → ADP + D-Glycero-D-manno-heptose 1,7-bisphosphate + H+  (cytosol)
   Genes: WP_022819261.1 or WP_022819346.1

40. D-glycero-D-manno-heptose 1,7-bisphosphate phosphatase
   D-Glycero-D-manno-heptose 1,7-bisphosphate + H2O → D-Glycero-D-manno-heptose 1-phosphate + Phosphate  (cytosol)

41. D-glycero-D-manno-hepose 1-phosphate adenyltransferase, EC 2.7.7.70
   ATP + D-Glycero-D-manno-heptose 1-phosphate + H+ → ADP-D-glycero-D-manno-heptose + Diphosphate  (cytosol)
   Genes: WP_022819261.1 or WP_022819346.1

42. ADP-D-glycero-D-manno-heptose epimerase, EC 5.1.3.20
   ADP-D-glycero-D-manno-heptose → ADP-L-glycero-D-manno-heptose  (cytosol)
   Genes: WP_022819882.1

Subsystem: Lipopolysaccharide Biosynthesis / Recycling